Transport in Ligilactobacillus agilis DSM 20509
Subsystem of Lactobacillus agilis DSM 20509 (Tjmoutinho/Lactobacillus), a genome-scale metabolic model of Ligilactobacillus agilis DSM 20509. It holds 89 reactions and 58 genes.
The model file names no subsystems; reactions are grouped by the subsystem or pathway that their identifiers have in BiGG, VMH, KEGG or MetaCyc, so a group may be only a fragment of its pathway.

1. hydrogenase (ubiquinone-8: 2 protons) (rxn10118_c), EC 1.18.99.1
   2 H+ [cytosol] + H2 [cytosol] + Ubiquinone-8 [cytosol] → 2 H+ [extracellular] + Ubiquinol-8 [cytosol]
   Genes: 1423718_._3_._peg_._1378

2. L-methionine R-oxide transport via ABC system (rxn05614_c)
   H2O [cytosol] + ATP [cytosol] + L-methionine R-oxide [extracellular] → ADP [cytosol] + Phosphate [cytosol] + H+ [cytosol] + L-methionine R-oxide [cytosol]
   Genes: (1423718_._3_._peg_._10 or 1423718_._3_._peg_._570) and (1423718_._3_._peg_._11 or 1423718_._3_._peg_._569)

3. Lead (Pb+2) ABC transporter (rxn10344_c)
   H2O [cytosol] + ATP [cytosol] + Pb [cytosol] → ADP [cytosol] + Phosphate [cytosol] + H+ [cytosol] + Pb [extracellular]
   Genes: 1423718_._3_._peg_._1369 or 1423718_._3_._peg_._1913 or 1423718_._3_._peg_._1979

4. glycine transport in/out via proton symport (rxn05582_c), EC 2.A.3.1.-
   Glycine [extracellular] + H+ [extracellular] ⇌ Glycine [cytosol] + H+ [cytosol]
   Genes: 1423718_._3_._peg_._1403 or 1423718_._3_._peg_._688

5. oligopeptide-transporting ATPase (rxn05542_c), EC 3.6.3.23, 3.A.1.5.-
   H2O [cytosol] + ATP [cytosol] + L-alanylglycine [extracellular] → ADP [cytosol] + Phosphate [cytosol] + H+ [cytosol] + L-alanylglycine [cytosol]
   Genes: 1423718_._3_._peg_._1884 or 1423718_._3_._peg_._1886 or 1423718_._3_._peg_._1885 or (1423718_._3_._peg_._1563 or 1423718_._3_._peg_._1888 or 1423718_._3_._peg_._1901 or 1423718_._3_._peg_._1945 or 1423718_._3_._peg_._840)

6. Dipeptide transport via ABC system (ala-thr) (rxn05545_c), EC 3.A.1.5.-
   H2O [cytosol] + ATP [cytosol] + ala-L-Thr-L [extracellular] → ADP [cytosol] + Phosphate [cytosol] + H+ [cytosol] + ala-L-Thr-L [cytosol]
   Genes: 1423718_._3_._peg_._1884 or 1423718_._3_._peg_._1886 or 1423718_._3_._peg_._1885 or (1423718_._3_._peg_._1563 or 1423718_._3_._peg_._1888 or 1423718_._3_._peg_._1901 or 1423718_._3_._peg_._1945 or 1423718_._3_._peg_._840)

7. Dipeptide transport via ABC system (ala-glu) (rxn05541_c), EC 3.A.1.5.-
   H2O [cytosol] + ATP [cytosol] + ala-L-glu-L [extracellular] → ADP [cytosol] + Phosphate [cytosol] + H+ [cytosol] + ala-L-glu-L [cytosol]
   Genes: 1423718_._3_._peg_._1884 or 1423718_._3_._peg_._1886 or 1423718_._3_._peg_._1885 or (1423718_._3_._peg_._1563 or 1423718_._3_._peg_._1888 or 1423718_._3_._peg_._1901 or 1423718_._3_._peg_._1945 or 1423718_._3_._peg_._840)

8. salicin transport via PEP:Pyr PTS (rxn05647_c)
   Phosphoenolpyruvate [cytosol] + Salicin [extracellular] ⇌ Pyruvate [cytosol] + Salicin-6P [cytosol]
   Genes: 1423718_._3_._peg_._501 and 1423718_._3_._peg_._501 and 1423718_._3_._peg_._501 and 1423718_._3_._peg_._969

9. D-glucosamine transport via PEP:Pyr PTS (rxn05569_c)
   Phosphoenolpyruvate [cytosol] + GLUM [extracellular] ⇌ Pyruvate [cytosol] + D-Glucosamine phosphate [cytosol]
   Genes: 1423718_._3_._peg_._969

10. D-fructose transport via PEP:Pyr PTS (rxn05560_c)
   Phosphoenolpyruvate [cytosol] + D-Fructose [extracellular] ⇌ Pyruvate [cytosol] + D-fructose-1-phosphate [cytosol]
   Genes: ((1423718_._3_._peg_._2038 or 1423718_._3_._peg_._231) and (1423718_._3_._peg_._2039 or 1423718_._3_._peg_._231) and 1423718_._3_._peg_._231 and 1423718_._3_._peg_._969) or 1423718_._3_._peg_._2037

11. mannitol transport via PEP:Pyr PTS (rxn05617_c)
   Phosphoenolpyruvate [cytosol] + D-Mannitol [extracellular] ⇌ Pyruvate [cytosol] + D-mannitol-1-phosphate [cytosol]
   Genes: 1423718_._3_._peg_._2097 and 1423718_._3_._peg_._2097 and 1423718_._3_._peg_._2098 and 1423718_._3_._peg_._969

12. maltose transport via PEP:Pyr PTS (rxn05607_c)
   Phosphoenolpyruvate [cytosol] + Maltose [extracellular] ⇌ Pyruvate [cytosol] + maltose-6-phosphate [cytosol]
   Genes: 1423718_._3_._peg_._918 and 1423718_._3_._peg_._918 and 1423718_._3_._peg_._969

13. sucrose transport via PEP:Pyr PTS (rxn05655_c)
   Phosphoenolpyruvate [cytosol] + Sucrose [extracellular] ⇌ Pyruvate [cytosol] + 6-Phosphosucrose [cytosol]
   Genes: 1423718_._3_._peg_._6 and 1423718_._3_._peg_._6 and 1423718_._3_._peg_._969

14. Galactitol transport via PEP:Pyr PTS (rxn05567_c)
   Phosphoenolpyruvate [cytosol] + Dulcose [extracellular] ⇌ Pyruvate [cytosol] + Galactitol 1-phosphate [cytosol]
   Genes: 1423718_._3_._peg_._969

15. N-Acetyl-D-glucosamine transport via PEP:Pyr PTS (rxn05485_c)
   Phosphoenolpyruvate [cytosol] + N-Acetyl-D-glucosamine [extracellular] ⇌ Pyruvate [cytosol] + N-Acetyl-D-glucosamine 6-phosphate [cytosol]
   Genes: 1423718_._3_._peg_._969

16. arbutin transport via PEP:Pyr PTS (rxn05501_c)
   Phosphoenolpyruvate [cytosol] + Ursin [extracellular] ⇌ Pyruvate [cytosol] + Arbutin-6P [cytosol]
   Genes: 1423718_._3_._peg_._501 and 1423718_._3_._peg_._501 and 1423718_._3_._peg_._501 and 1423718_._3_._peg_._969

17. D-sorbitol transport via PEP:Pyr PTS (rxn10184_c)
   Phosphoenolpyruvate [cytosol] + Sorbitol [extracellular] ⇌ Pyruvate [cytosol] + Sorbitol 6-phosphate [cytosol]
   Genes: 1423718_._3_._peg_._969

18. D-mannose transport via PEP:Pyr PTS (rxn05610_c)
   Phosphoenolpyruvate [cytosol] + D-Mannose [extracellular] ⇌ Pyruvate [cytosol] + D-mannose-6-phosphate [cytosol]
   Genes: 1423718_._3_._peg_._847 or ((1423718_._3_._peg_._844 or 1423718_._3_._peg_._845) and (1423718_._3_._peg_._844 or 1423718_._3_._peg_._845) and 1423718_._3_._peg_._846 and 1423718_._3_._peg_._969)

19. D-glucose transport via PEP:Pyr PTS (rxn05226_c)
   D-Glucose [extracellular] + Phosphoenolpyruvate [cytosol] ⇌ Pyruvate [cytosol] + D-glucose-6-phosphate [cytosol]
   Genes: 1423718_._3_._peg_._969 or (1423718_._3_._peg_._918 and 1423718_._3_._peg_._918)

20. trehalose transport via PEP:Pyr PTS (rxn02005_c)
   Phosphoenolpyruvate [cytosol] + TRHL [extracellular] ⇌ Pyruvate [cytosol] + Trehalose 6-phosphate [cytosol]
   Genes: 1423718_._3_._peg_._2048 and 1423718_._3_._peg_._2048 and 1423718_._3_._peg_._969

21. cellobiose transport via PEP:Pyr PTS (rxn05518_c)
   Phosphoenolpyruvate [cytosol] + CELB [extracellular] ⇌ Pyruvate [cytosol] + cellobiose 6-phoshate [cytosol]
   Genes: (1423718_._3_._peg_._2053 and 1423718_._3_._peg_._2055) or 1423718_._3_._peg_._2056

22. Cadmium-translocating P-type ATPase (rxn05516_c), EC 3.6.3.3, 3.6.3.46, 3.A.3.-.-
   H2O [cytosol] + ATP [cytosol] + Cd2+ [cytosol] → ADP [cytosol] + Phosphate [cytosol] + H+ [cytosol] + Cd2+ [extracellular]
   Genes: 1423718_._3_._peg_._1369 or 1423718_._3_._peg_._1913 or 1423718_._3_._peg_._1979

23. H2Ot5 (rxn05319_c)
   H2O [cytosol] → H2O [extracellular]

24. Na+/glutamate symport (rxn05298_c)
   L-Glutamate [extracellular] + Na+ [extracellular] ⇌ L-Glutamate [cytosol] + Na+ [cytosol]
   Genes: 1423718_._3_._peg_._338

25. oligopeptide-transporting ATPase (rxn05539_c), EC 3.6.3.23, 3.A.1.5.-
   H2O [cytosol] + ATP [cytosol] + Cys-Gly [extracellular] → ADP [cytosol] + Phosphate [cytosol] + H+ [cytosol] + Cys-Gly [cytosol]
   Genes: 1423718_._3_._peg_._1884 or 1423718_._3_._peg_._1886 or 1423718_._3_._peg_._1885 or (1423718_._3_._peg_._1563 or 1423718_._3_._peg_._1888 or 1423718_._3_._peg_._1901 or 1423718_._3_._peg_._1945 or 1423718_._3_._peg_._840)

26. Ammonia transport via diffusion (rxn05466_c)
   NH3 [extracellular] ⇌ NH3 [cytosol]
   Genes: 1423718_._3_._peg_._316

27. iron (II) transport via ABC system (rxn05555_c)
   H2O [cytosol] + ATP [cytosol] + Fe2+ [extracellular] → ADP [cytosol] + Phosphate [cytosol] + H+ [cytosol] + Fe2+ [cytosol]
   Genes: 1423718_._3_._peg_._146

28. NMN permease (rxn10181_c)
   Nicotinamide ribonucleotide [extracellular] ⇌ Nicotinamide ribonucleotide [cytosol]
   Genes: 1423718_._3_._peg_._1513

29. oligopeptide-transporting ATPase (rxn05535_c), EC 3.6.3.23, 3.A.1.5.-
   H2O [cytosol] + ATP [cytosol] + Gly-Met [extracellular] → ADP [cytosol] + Phosphate [cytosol] + H+ [cytosol] + Gly-Met [cytosol]
   Genes: 1423718_._3_._peg_._1884 or 1423718_._3_._peg_._1886 or 1423718_._3_._peg_._1885 or (1423718_._3_._peg_._1563 or 1423718_._3_._peg_._1888 or 1423718_._3_._peg_._1901 or 1423718_._3_._peg_._1945 or 1423718_._3_._peg_._840)

30. phosphate-transporting ATPase (rxn05145_c), EC 3.6.3.27, 3.A.1.7.-, 7.3.2.1
   H2O [cytosol] + ATP [cytosol] + Phosphate [extracellular] ⇌ ADP [cytosol] + 2 Phosphate [cytosol] + H+ [cytosol]
   Genes: (1423718_._3_._peg_._1445 or 1423718_._3_._peg_._1446) and 1423718_._3_._peg_._1442 and 1423718_._3_._peg_._1443 and 1423718_._3_._peg_._1444

31. nonpolar-amino-acid-transporting ATPase (rxn05219_c), EC 3.6.3.22
   H2O [cytosol] + ATP [cytosol] + L-Methionine [extracellular] → ADP [cytosol] + Phosphate [cytosol] + L-Methionine [cytosol] + H+ [cytosol]
   Genes: (1423718_._3_._peg_._10 or 1423718_._3_._peg_._570) and (1423718_._3_._peg_._11 or 1423718_._3_._peg_._569)

32. cytochrome oxidase bo3 (ubiquinol-8: 2.5 protons) (rxn10113_c)
   0.5 O2 [cytosol] + 2.5 H+ [cytosol] + Ubiquinol-8 [cytosol] → H2O [cytosol] + 2.5 H+ [extracellular] + Ubiquinone-8 [cytosol]
   Genes: 1423718_._3_._peg_._1378 and 1423718_._3_._peg_._1379

33. zinc transport via ABC system (rxn05150_c), EC 3.A.1.15.-, 7.2.2.s
   H2O [cytosol] + ATP [cytosol] + Zn2+ [extracellular] → ADP [cytosol] + Phosphate [cytosol] + Zn2+ [cytosol] + H+ [cytosol]
   Genes: 1423718_._3_._peg_._1943

34. oligopeptide-transporting ATPase (rxn05533_c), EC 3.6.3.23, 3.A.1.5.-
   H2O [cytosol] + ATP [cytosol] + ala-L-asp-L [extracellular] → ADP [cytosol] + Phosphate [cytosol] + H+ [cytosol] + ala-L-asp-L [cytosol]
   Genes: 1423718_._3_._peg_._1884 or 1423718_._3_._peg_._1886 or 1423718_._3_._peg_._1885 or (1423718_._3_._peg_._1563 or 1423718_._3_._peg_._1888 or 1423718_._3_._peg_._1901 or 1423718_._3_._peg_._1945 or 1423718_._3_._peg_._840)

35. Gly-Phe ABC transporters (rxn12850_c), EC 3.A.1.5.-
   H2O [cytosol] + ATP [cytosol] + Gly-Phe [extracellular] → ADP [cytosol] + Phosphate [cytosol] + H+ [cytosol] + Gly-Phe [cytosol]
   Genes: 1423718_._3_._peg_._1884 or 1423718_._3_._peg_._1886 or 1423718_._3_._peg_._1885 or (1423718_._3_._peg_._1563 or 1423718_._3_._peg_._1888 or 1423718_._3_._peg_._1901 or 1423718_._3_._peg_._1945 or 1423718_._3_._peg_._840)

36. D-serine transport via proton symport (rxn05649_c), EC 2.A.3.1.-
   H+ [extracellular] + D-Serine [extracellular] ⇌ H+ [cytosol] + D-Serine [cytosol]
   Genes: 1423718_._3_._peg_._1403 or 1423718_._3_._peg_._688

37. SERt2 (rxn05307_c), EC 2.A.42.-.-
   L-Serine [extracellular] + H+ [extracellular] ⇌ L-Serine [cytosol] + H+ [cytosol]
   Genes: 1423718_._3_._peg_._1403 or 1423718_._3_._peg_._688

38. D-methionine transport via ABC system (rxn05183_c), EC 7.4.2.j
   H2O [cytosol] + ATP [cytosol] + D-Methionine [extracellular] → ADP [cytosol] + Phosphate [cytosol] + H+ [cytosol] + D-Methionine [cytosol]
   Genes: (1423718_._3_._peg_._10 or 1423718_._3_._peg_._570) and (1423718_._3_._peg_._11 or 1423718_._3_._peg_._569)

39. Gly-Cys ABC transporters (rxn12848_c), EC 3.A.1.5.-
   H2O [cytosol] + ATP [cytosol] + Gly-Cys [extracellular] → ADP [cytosol] + Phosphate [cytosol] + H+ [cytosol] + Gly-Cys [cytosol]
   Genes: 1423718_._3_._peg_._1884 or 1423718_._3_._peg_._1886 or 1423718_._3_._peg_._1885 or (1423718_._3_._peg_._1563 or 1423718_._3_._peg_._1888 or 1423718_._3_._peg_._1901 or 1423718_._3_._peg_._1945 or 1423718_._3_._peg_._840)

40. Xanthine ion-coupled transport (rxn05202_c), EC 2.A.40.-.-
   H+ [extracellular] + XAN [extracellular] ⇌ H+ [cytosol] + XAN [cytosol]
   Genes: 1423718_._3_._peg_._1095

41. oligopeptide-transporting ATPase (rxn05547_c), EC 3.6.3.23, 3.A.1.5.-
   H2O [cytosol] + ATP [cytosol] + Gly-Gln [extracellular] → ADP [cytosol] + Phosphate [cytosol] + H+ [cytosol] + Gly-Gln [cytosol]
   Genes: 1423718_._3_._peg_._1884 or 1423718_._3_._peg_._1886 or 1423718_._3_._peg_._1885 or (1423718_._3_._peg_._1563 or 1423718_._3_._peg_._1888 or 1423718_._3_._peg_._1901 or 1423718_._3_._peg_._1945 or 1423718_._3_._peg_._840)

42. D-alanine transport via proton symport (rxn05494_c), EC 2.A.3.1.-
   H+ [extracellular] + D-Alanine [extracellular] ⇌ H+ [cytosol] + D-Alanine [cytosol]
   Genes: (1423718_._3_._peg_._1403 or 1423718_._3_._peg_._688) or (1423718_._3_._peg_._1403 or 1423718_._3_._peg_._688)

43. Na+/malate symporter (rxn05207_c)
   L-Malate [extracellular] + Na+ [extracellular] ⇌ L-Malate [cytosol] + Na+ [cytosol]
   Genes: 1423718_._3_._peg_._1509

44. Maltose permease MAL31 (rxn05605_c), EC 2.A.56.-.-
   H+ [extracellular] + L-Malate [extracellular] ⇌ H+ [cytosol] + L-Malate [cytosol]
   Genes: 1423718_._3_._peg_._1509

45. L-lysine reversible transport via proton symport (rxn09674_c)
   L-Lysine [extracellular] + H+ [extracellular] ⇌ L-Lysine [cytosol] + H+ [cytosol]
   Genes: 1423718_._3_._peg_._1858

46. Gly-Try ABC transporters (rxn12851_c), EC 3.A.1.5.-
   H2O [cytosol] + ATP [cytosol] + Gly-Tyr [extracellular] → ADP [cytosol] + Phosphate [cytosol] + H+ [cytosol] + Gly-Tyr [cytosol]
   Genes: 1423718_._3_._peg_._1884 or 1423718_._3_._peg_._1886 or 1423718_._3_._peg_._1885 or (1423718_._3_._peg_._1563 or 1423718_._3_._peg_._1888 or 1423718_._3_._peg_._1901 or 1423718_._3_._peg_._1945 or 1423718_._3_._peg_._840)

47. ATP phosphohydrolase (ferric-ion-transporting) (rxn05195_c), EC 3.6.3.30, 7.2.2.e
   H2O [cytosol] + ATP [cytosol] + fe3 [extracellular] → ADP [cytosol] + Phosphate [cytosol] + H+ [cytosol] + fe3 [cytosol]

48. Proton sodium antiport (rxn05209_c)
   H+ [cytosol] + Na+ [extracellular] ⇌ H+ [extracellular] + Na+ [cytosol]
   Genes: 1423718_._3_._peg_._1900

49. manganese transport in via proton symport (rxn05618_c), EC 2.A.55.-.-
   Mn2+ [extracellular] + H+ [extracellular] → Mn2+ [cytosol] + H+ [cytosol]
   Genes: 1423718_._3_._peg_._1008 or 1423718_._3_._peg_._488

50. cobalt transport in/out via permease (no H+) (rxn10474_c)
   Co2+ [cytosol] ⇌ Co2+ [extracellular]
   Genes: 1423718_._3_._peg_._3

51. L-methionine S-oxide transport via ABC system (rxn05613_c)
   H2O [cytosol] + ATP [cytosol] + L-Methionine S-oxide [extracellular] → ADP [cytosol] + Phosphate [cytosol] + H+ [cytosol] + L-Methionine S-oxide [cytosol]
   Genes: (1423718_._3_._peg_._10 or 1423718_._3_._peg_._570) and (1423718_._3_._peg_._11 or 1423718_._3_._peg_._569)

52. Transport of a-ketoglutarate, extracellular (rxn05493_c), EC 2.A.1.6.-
   2-Oxoglutarate [extracellular] + H+ [extracellular] ⇌ 2-Oxoglutarate [cytosol] + H+ [cytosol]
   Genes: 1423718_._3_._peg_._1509

53. Mercury (Hg+2) ABC transporter (rxn10343_c)
   H2O [cytosol] + ATP [cytosol] + Hg2+ [cytosol] → ADP [cytosol] + Phosphate [cytosol] + H+ [cytosol] + Hg2+ [extracellular]
   Genes: 1423718_._3_._peg_._1369 or 1423718_._3_._peg_._1913 or 1423718_._3_._peg_._1979

54. oligopeptide-transporting ATPase (rxn05544_c), EC 3.6.3.23, 3.A.1.5.-
   H2O [cytosol] + ATP [cytosol] + Ala-Leu [extracellular] → ADP [cytosol] + Phosphate [cytosol] + H+ [cytosol] + Ala-Leu [cytosol]
   Genes: 1423718_._3_._peg_._1884 or 1423718_._3_._peg_._1886 or 1423718_._3_._peg_._1885 or (1423718_._3_._peg_._1563 or 1423718_._3_._peg_._1888 or 1423718_._3_._peg_._1901 or 1423718_._3_._peg_._1945 or 1423718_._3_._peg_._840)

55. oligopeptide-transporting ATPase (rxn05537_c), EC 3.6.3.23
   H2O [cytosol] + ATP [cytosol] + gly-asp-L [extracellular] → ADP [cytosol] + Phosphate [cytosol] + H+ [cytosol] + gly-asp-L [cytosol]
   Genes: 1423718_._3_._peg_._1884 or 1423718_._3_._peg_._1886 or 1423718_._3_._peg_._1885 or (1423718_._3_._peg_._1563 or 1423718_._3_._peg_._1888 or 1423718_._3_._peg_._1901 or 1423718_._3_._peg_._1945 or 1423718_._3_._peg_._840)

56. cytochrome oxidase bd (menaquinol-8: 2 protons) (rxn10806_c)
   0.5 O2 [cytosol] + 2 H+ [cytosol] + Menaquinol 8 [cytosol] → H2O [cytosol] + 2 H+ [extracellular] + Menaquinone 8 [cytosol]
   Genes: 1423718_._3_._peg_._1378 or 1423718_._3_._peg_._1379

57. Hypoxanthine ion-coupled transport (rxn05201_c)
   H+ [extracellular] + HYXN [extracellular] ⇌ H+ [cytosol] + HYXN [cytosol]
   Genes: 1423718_._3_._peg_._54

58. Dipeptide transport via ABC system (gly-pro-L) (rxn05538_c), EC 3.A.1.5.-
   H2O [cytosol] + ATP [cytosol] + gly-pro-L [extracellular] → ADP [cytosol] + Phosphate [cytosol] + H+ [cytosol] + gly-pro-L [cytosol]
   Genes: 1423718_._3_._peg_._1884 or 1423718_._3_._peg_._1886 or 1423718_._3_._peg_._1885 or (1423718_._3_._peg_._1563 or 1423718_._3_._peg_._1888 or 1423718_._3_._peg_._1901 or 1423718_._3_._peg_._1945 or 1423718_._3_._peg_._840)

59. Gly-Leu ABC transporters (rxn12849_c), EC 3.A.1.5.-
   H2O [cytosol] + ATP [cytosol] + Gly-Leu [extracellular] → ADP [cytosol] + Phosphate [cytosol] + H+ [cytosol] + Gly-Leu [cytosol]
   Genes: 1423718_._3_._peg_._1884 or 1423718_._3_._peg_._1886 or 1423718_._3_._peg_._1885 or (1423718_._3_._peg_._1563 or 1423718_._3_._peg_._1888 or 1423718_._3_._peg_._1901 or 1423718_._3_._peg_._1945 or 1423718_._3_._peg_._840)

60. Biotin ABC transporter (rxn05223_c)
   H2O [cytosol] + ATP [cytosol] + BIOT [extracellular] → ADP [cytosol] + Phosphate [cytosol] + H+ [cytosol] + BIOT [cytosol]
   Genes: 1423718_._3_._peg_._1186

61. O2 transport via diffusion (rxn05468_c)
   O2 [extracellular] ⇌ O2 [cytosol]

62. Dipeptide transport via ABC system (gly-glu) (rxn05534_c)
   H2O [cytosol] + ATP [cytosol] + gly-glu-L [extracellular] → ADP [cytosol] + Phosphate [cytosol] + H+ [cytosol] + gly-glu-L [cytosol]
   Genes: 1423718_._3_._peg_._1884 or 1423718_._3_._peg_._1886 or 1423718_._3_._peg_._1885 or (1423718_._3_._peg_._1563 or 1423718_._3_._peg_._1888 or 1423718_._3_._peg_._1901 or 1423718_._3_._peg_._1945 or 1423718_._3_._peg_._840)

63. oligopeptide-transporting ATPase (rxn05540_c), EC 3.6.3.23, 3.A.1.5.-
   H2O [cytosol] + ATP [cytosol] + Ala-Gln [extracellular] → ADP [cytosol] + Phosphate [cytosol] + H+ [cytosol] + Ala-Gln [cytosol]
   Genes: 1423718_._3_._peg_._1884 or 1423718_._3_._peg_._1886 or 1423718_._3_._peg_._1885 or (1423718_._3_._peg_._1563 or 1423718_._3_._peg_._1888 or 1423718_._3_._peg_._1901 or 1423718_._3_._peg_._1945 or 1423718_._3_._peg_._840)

64. Uracil permease (rxn05197_c), EC 2.A.40.-.-
   H+ [extracellular] + Uracil [extracellular] ⇌ H+ [cytosol] + Uracil [cytosol]
   Genes: 1423718_._3_._peg_._1292

65. Dipeptide transport via ABC system (met-ala) (rxn05536_c), EC 3.A.1.5.-
   H2O [cytosol] + ATP [cytosol] + met-L-ala-L [extracellular] → ADP [cytosol] + Phosphate [cytosol] + H+ [cytosol] + met-L-ala-L [cytosol]
   Genes: 1423718_._3_._peg_._1884 or 1423718_._3_._peg_._1886 or 1423718_._3_._peg_._1885 or (1423718_._3_._peg_._1563 or 1423718_._3_._peg_._1888 or 1423718_._3_._peg_._1901 or 1423718_._3_._peg_._1945 or 1423718_._3_._peg_._840)

66. Dipeptide transport via ABC system (gly-asn) (rxn05546_c), EC 3.A.1.5.-
   H2O [cytosol] + ATP [cytosol] + gly-asn-L [extracellular] → ADP [cytosol] + Phosphate [cytosol] + H+ [cytosol] + gly-asn-L [cytosol]
   Genes: 1423718_._3_._peg_._1884 or 1423718_._3_._peg_._1886 or 1423718_._3_._peg_._1885 or (1423718_._3_._peg_._1563 or 1423718_._3_._peg_._1888 or 1423718_._3_._peg_._1901 or 1423718_._3_._peg_._1945 or 1423718_._3_._peg_._840)

67. Potassium uptake (rxn05206_c), EC 1.A.1.-.-
   K+ [extracellular] ⇌ K+ [cytosol]
   Genes: 1423718_._3_._peg_._1470

68. oligopeptide-transporting ATPase (rxn05543_c), EC 3.6.3.23, 3.A.1.5.-
   H2O [cytosol] + ATP [cytosol] + Ala-His [extracellular] → ADP [cytosol] + Phosphate [cytosol] + H+ [cytosol] + Ala-His [cytosol]
   Genes: 1423718_._3_._peg_._1884 or 1423718_._3_._peg_._1886 or 1423718_._3_._peg_._1885 or (1423718_._3_._peg_._1563 or 1423718_._3_._peg_._1888 or 1423718_._3_._peg_._1901 or 1423718_._3_._peg_._1945 or 1423718_._3_._peg_._840)

69. CO2 transporter via diffusion (rxn05467_c)
   CO2 [extracellular] ⇌ CO2 [cytosol]

70. riboflavin transport in via proton symport (rxn05645_c)
   H+ [extracellular] + Riboflavin [extracellular] → H+ [cytosol] + Riboflavin [cytosol]

71. NADH dehydrogenase (demethylmenaquinone-8 & 2.8 protons) (rxn10124_c), EC 1.6.5.3
   NAD [cytosol] + 2.8 H+ [extracellular] + 2-Demethylmenaquinol 8 [cytosol] → NADH [cytosol] + 3.8 H+ [cytosol] + 2-Demethylmenaquinone 8 [cytosol]

72. ADNt2r (rxn05318_c)
   H+ [extracellular] + Adenosine [extracellular] → H+ [cytosol] + Adenosine [cytosol]

73. calcium transport in/out via proton antiporter (rxn05514_c), EC 2.A.19.-.-
   Ca2+ [extracellular] + H+ [cytosol] → Ca2+ [cytosol] + H+ [extracellular]

74. Menaquinone transport (rxn12664_c)
   Menaquinone 7 [extracellular] → Menaquinone 7 [cytosol]

75. thiamine transport via ABC system (rxn05177_c), EC 7.6.2.p
   H2O [cytosol] + ATP [cytosol] + Thiamin [extracellular] → ADP [cytosol] + Phosphate [cytosol] + H+ [cytosol] + Thiamin [cytosol]

76. CoA transporter (rxn10832_c)
   CoA [extracellular] → CoA [cytosol]

77. folate transport via proton simport (rxn05255_c)
   H+ [extracellular] + Folate [extracellular] → H+ [cytosol] + Folate [cytosol]

78. spermidine transport via ABC system (rxn05175_c), EC 3.6.3.31
   H2O [cytosol] + ATP [cytosol] + Spermidine [extracellular] → ADP [cytosol] + Phosphate [cytosol] + H+ [cytosol] + Spermidine [cytosol]

79. chlorideion transport out via diffusion (rxn10473_c)
   Cl- [extracellular] → Cl- [cytosol]

80. sulfate transport in via proton symport (rxn05651_c), EC 2.A.53.-.-
   Sulfate [extracellular] + H+ [extracellular] → Sulfate [cytosol] + H+ [cytosol]

81. L-tryptophan transport in via proton symport (rxn05663_c), EC 2.A.3.1.-
   L-Tryptophan [extracellular] + H+ [extracellular] → L-Tryptophan [cytosol] + H+ [cytosol]

82. nonpolar-amino-acid-transporting ATPase (rxn05168_c), EC 3.6.3.22
   H2O [cytosol] + ATP [cytosol] + L-Valine [extracellular] → ADP [cytosol] + Phosphate [cytosol] + H+ [cytosol] + L-Valine [cytosol]

83. Octadecanoate transport via proton symport (rxn10161_c)
   H+ [extracellular] + ocdca [extracellular] → H+ [cytosol] + ocdca [cytosol]

84. nonpolar-amino-acid-transporting ATPase (rxn05179_c), EC 3.6.3.22
   H2O [cytosol] + ATP [cytosol] + L-Isoleucine [extracellular] → ADP [cytosol] + Phosphate [cytosol] + H+ [cytosol] + L-Isoleucine [cytosol]

85. Heme transport via ABC system (rxn05148_c)
   H2O [cytosol] + ATP [cytosol] + Heme [extracellular] → ADP [cytosol] + Phosphate [cytosol] + Heme [cytosol] + H+ [cytosol]

86. Copper transport via ABC system (rxn10481_c)
   H2O [cytosol] + ATP [cytosol] + Cu2+ [extracellular] → ADP [cytosol] + Phosphate [cytosol] + Cu2+ [cytosol] + H+ [cytosol]
   Genes: 1423718_._3_._peg_._1369 or 1423718_._3_._peg_._1913 or 1423718_._3_._peg_._1979

87. Copper-transporting ATPase (rxn05528_c), EC 3.6.3.-, 3.6.3.4, 3.A.3.-.-
   H2O [cytosol] + ATP [cytosol] + Cu2+ [cytosol] → ADP [cytosol] + Phosphate [cytosol] + Cu2+ [extracellular] + H+ [cytosol]
   Genes: 1423718_._3_._peg_._1369 or 1423718_._3_._peg_._1913 or 1423718_._3_._peg_._1979

88. Mg2+-importing ATPase (rxn10571_c), EC 3.6.3.2, 7.2.2.m
   H2O [cytosol] + ATP [cytosol] + Mg [extracellular] → ADP [cytosol] + Phosphate [cytosol] + H+ [cytosol] + Mg [cytosol]

89. magnesium transport in/out via permease (no H+) (rxn05616_c), EC 1.A.35.-.-
   Mg [cytosol] ⇌ Mg [extracellular]
   Genes: 1423718_._3_._peg_._3

Genes: 1423718_._3_._peg_._1378, 1423718_._3_._peg_._10, 1423718_._3_._peg_._570, 1423718_._3_._peg_._11, 1423718_._3_._peg_._569, 1423718_._3_._peg_._1369, 1423718_._3_._peg_._1913, 1423718_._3_._peg_._1979, 1423718_._3_._peg_._1403, 1423718_._3_._peg_._688, 1423718_._3_._peg_._1884, 1423718_._3_._peg_._1886, 1423718_._3_._peg_._1885, 1423718_._3_._peg_._1563, 1423718_._3_._peg_._1888, 1423718_._3_._peg_._1901, 1423718_._3_._peg_._1945, 1423718_._3_._peg_._840, 1423718_._3_._peg_._501, 1423718_._3_._peg_._969, 1423718_._3_._peg_._2038, 1423718_._3_._peg_._231, 1423718_._3_._peg_._2039, 1423718_._3_._peg_._2037, 1423718_._3_._peg_._338, 1423718_._3_._peg_._2097, 1423718_._3_._peg_._2098, 1423718_._3_._peg_._316, 1423718_._3_._peg_._146, 1423718_._3_._peg_._918, 1423718_._3_._peg_._1513, 1423718_._3_._peg_._1445, 1423718_._3_._peg_._1446, 1423718_._3_._peg_._1442, 1423718_._3_._peg_._1443, 1423718_._3_._peg_._1444, 1423718_._3_._peg_._1379, 1423718_._3_._peg_._1943, 1423718_._3_._peg_._6, 1423718_._3_._peg_._1095, 1423718_._3_._peg_._1509, 1423718_._3_._peg_._847, 1423718_._3_._peg_._844, 1423718_._3_._peg_._845, 1423718_._3_._peg_._846, 1423718_._3_._peg_._1858, 1423718_._3_._peg_._1900, 1423718_._3_._peg_._1008, 1423718_._3_._peg_._488, 1423718_._3_._peg_._3, 1423718_._3_._peg_._2048, 1423718_._3_._peg_._54, 1423718_._3_._peg_._1186, 1423718_._3_._peg_._1292, 1423718_._3_._peg_._1470, 1423718_._3_._peg_._2053, 1423718_._3_._peg_._2055, 1423718_._3_._peg_._2056